# Degradation of aromatic compounds - Agrobacterium pusense IRBG74
KEGG pathway rir01220
Organism: Agrobacterium pusense IRBG74 (Prokaryotes > Bacteria > Alphaproteobacteria > Agrobacterium)
Derived from the reference map by orthology, which does not show that the pathway is active here.
Only part of this genome's gene assignments is listed here.
Class: Pathway map

Reactions
* Catechol => 2-Hydroxymuconate semialdehyde. Catechol + Oxygen <=> 2-Hydroxymuconate semialdehyde (R00816, EC 1.13.11.2). Catalysed by catechol 2,3-dioxygenase: conserved (BN877_I0780), BN877_I0889.
* 2-Hydroxymuconate <=> gamma-Oxalocrotonate (R03966, EC 5.3.2.6). Catalysed by 4-oxalocrotonate tautomerase: BN877_II1132.
* 4-Methylcatechol => 2-Hydroxy-5-methyl-cis,cis-muconic semialdehyde. 4-Methylcatechol + Oxygen <=> 2-Hydroxy-5-methyl-cis,cis-muconic semialdehyde (R05295, EC 1.13.11.2). Catalysed by catechol 2,3-dioxygenase: conserved, BN877_I0889.
* 2-Hydroxy-5-methyl-cis,cis-muconate <=> 2-Oxo-5-methyl-cis-muconate (R05389, EC 5.3.2.6). Catalysed by 4-oxalocrotonate tautomerase: BN877_II1132.
* trans-Cinnamate => cis-3-(3-Carboxyethenyl)-3,5-cyclohexadiene-1,2-diol. trans-Cinnamate + Oxygen + NADH + H+ <=> cis-3-(3-Carboxyethenyl)-3,5-cyclohexadiene-1,2-diol + NAD+ (R06783, EC 1.14.12.19). Catalysed by 3-phenylpropionate/trans-cinnamate dioxygenase ferredoxin reductase component: thcD (BN877_I1000).
* p-Tolualdehyde => Toluate. p-Tolualdehyde + NADP+ + H2O <=> Toluate + NADPH + H+ (R05289, EC 1.2.1.28). Catalysed by benzaldehyde dehydrogenase (NAD): nahF (BN877_p0367).
* 2-Methylbenzaldehyde => o-Toluate. 2-Methylbenzaldehyde + NADP+ + H2O <=> o-Toluate + NADPH + H+ (R05663, EC 1.2.1.28). Catalysed by benzaldehyde dehydrogenase (NAD): nahF.
* 3-Methylbenzaldehyde => m-Methylbenzoate. 3-Methylbenzaldehyde + NADP+ + H2O <=> m-Methylbenzoate + NADPH + H+ (R05664, EC 1.2.1.28). Catalysed by benzaldehyde dehydrogenase (NAD): nahF.
* 2-Oxo-2,3-dihydrofuran-5-acetate => 3-Oxoadipate. 2-Oxo-2,3-dihydrofuran-5-acetate + H2O <=> 3-Oxoadipate (R02991, EC 3.1.1.24). Catalysed by 3-oxoadipate enol-lactonase: BN877_II0210.
* Benzaldehyde => Benzoate. Benzaldehyde + NAD+ + H2O <=> Benzoate + NADH + H+ (R01419, EC 1.2.1.28). Catalysed by benzaldehyde dehydrogenase (NAD): nahF.
* 3,4-Dihydroxybenzoate => 3-Carboxy-cis,cis-muconate. 3,4-Dihydroxybenzoate + Oxygen <=> 3-Carboxy-cis,cis-muconate (R01631, EC 1.13.11.3). Catalysed by protocatechuate 3,4-dioxygenase, alpha subunit: pcaG (BN877_II0213); protocatechuate 3,4-dioxygenase, beta subunit: pcaH (BN877_II0212).
* 3-Carboxy-cis,cis-muconate => 2-Carboxy-2,5-dihydro-5-oxofuran-2-acetate. 2-Carboxy-2,5-dihydro-5-oxofuran-2-acetate <=> 3-Carboxy-cis,cis-muconate (R03307, EC 5.5.1.2). Catalysed by 3-carboxy-cis,cis-muconate cycloisomerase: BN877_II0214.
* 2-Carboxy-2,5-dihydro-5-oxofuran-2-acetate => 2-Oxo-2,3-dihydrofuran-5-acetate. 2-Carboxy-2,5-dihydro-5-oxofuran-2-acetate <=> 2-Oxo-2,3-dihydrofuran-5-acetate + CO2 (R03470, EC 4.1.1.44). Catalysed by 4-carboxymuconolactone decarboxylase: BN877_I0842, pcaC (BN877_II0211).
* 4-Hydroxybenzoate => 3,4-Dihydroxybenzoate. 4-Hydroxybenzoate + Oxygen + NADPH + H+ <=> 3,4-Dihydroxybenzoate + NADP+ + H2O (R01298, EC 1.14.13.2). Catalysed by p-hydroxybenzoate 3-monooxygenase: phbH (BN877_II0207).
* 2,3-Dihydroxytoluene => 2-Hydroxy-6-keto-2,4-heptadienoate. 2,3-Dihydroxytoluene + Oxygen <=> 2-Hydroxy-6-keto-2,4-heptadienoate (R04089, EC 1.13.11.2). Catalysed by catechol 2,3-dioxygenase: conserved, BN877_I0889.
* 3-Hydroxybenzaldehyde => 3-Hydroxybenzoate. 3-Hydroxybenzaldehyde + NAD+ + H2O <=> 3-Hydroxybenzoate + NADH + H+ (R07667, EC 1.2.1.28). Catalysed by benzaldehyde dehydrogenase (NAD): nahF.
* Phenol => 4-Hydroxybenzoate. 4-Hydroxybenzoate <=> Phenol + CO2 (R01238, EC 4.1.1.61). Catalysed by flavin prenyltransferase: ubiX (BN877_p0541).
* epsilon-Caprolactone => 6-Hydroxyhexanoic acid. epsilon-Caprolactone + H2O <=> 6-Hydroxyhexanoic acid (R03751, EC 3.1.1.17, 3.1.1.83). Catalysed by gluconolactonase: BN877_II1156; epsilon-lactone hydrolase: BN877_p0080.
* 3-Vinylcatechol => 2-Hydroxy-6-oxoocta-2,4,7-trienoate. 3-Vinylcatechol + Oxygen <=> 2-Hydroxy-6-oxoocta-2,4,7-trienoate (R05404, EC 1.13.11.2). Catalysed by catechol 2,3-dioxygenase: conserved, BN877_I0889.
* 2-Chloromaleylacetate => 2-Maleylacetate. 2-Chloromaleylacetate + NADH <=> 2-Maleylacetate + NAD+ + Cl- (R05355, EC 1.3.1.32). Catalysed by maleylacetate reductase: BN877_p0370.
* (4R,7R)-4-Isopropenyl-7-methyl-2-oxo-oxepanone => (3R)-6-Hydroxy-3-isopropenyl-heptanoate. (4R,7R)-4-Isopropenyl-7-methyl-2-oxo-oxepanone + H2O <=> (3R)-6-Hydroxy-3-isopropenyl-heptanoate (R06390, EC 3.1.1.83). Catalysed by epsilon-lactone hydrolase: BN877_p0080.
* Phenylpropanoate => cis-3-(Carboxy-ethyl)-3,5-cyclo-hexadiene-1,2-diol. Phenylpropanoate + Oxygen + NADH + H+ <=> cis-3-(Carboxy-ethyl)-3,5-cyclo-hexadiene-1,2-diol + NAD+ (R06782, EC 1.14.12.19). Catalysed by 3-phenylpropionate/trans-cinnamate dioxygenase ferredoxin reductase component: thcD.
* 1-Hydroxymethylnaphthalene => 1-Naphthaldehyde. 1-Hydroxymethylnaphthalene + NAD+ <=> 1-Naphthaldehyde + NADH + H+ (R06917, EC 1.1.1.1). Catalysed by S-(hydroxymethyl)glutathione dehydrogenase / alcohol dehydrogenase: adhC (BN877_I1633); alcohol dehydrogenase, propanol-preferring: adhA (BN877_I0596).
* (2-Naphthyl)methanol => 2-Naphthaldehyde. (2-Naphthyl)methanol + NAD+ <=> 2-Naphthaldehyde + NADH + H+ (R06927, EC 1.1.1.1). Catalysed by S-(hydroxymethyl)glutathione dehydrogenase / alcohol dehydrogenase: adhC; alcohol dehydrogenase, propanol-preferring: adhA.
* 2-Bromomaleylacetate => 2-Maleylacetate. 2-Bromomaleylacetate + NADH + H+ <=> 2-Maleylacetate + NAD+ + Bromide (R07781, EC 1.3.1.32). Catalysed by maleylacetate reductase: BN877_p0370.
